eiAC560 (shakyawar/SupplMaterial_PhD): Sphingolipid metabolism
Organism: Leishmania major strain Friedlin
7 reactions and 7 genes.
The model file names no subsystems; reactions are grouped by the subsystem or pathway that their identifiers have in BiGG, VMH, KEGG or MetaCyc, so a group may be only a fragment of its pathway.

reaction | equation | compartment | EC | gene rule | PMID
SPHPLr: Sphinganine phosphate lyase | Sphinganine 1 phosphate → Ethanolamine phosphate + Hexadecanal | endoplasmic Reticulum | 4.1.2.27 | LmjF30.2350 | -
SLCBK1: Sphingolipid long chain base kinase  sphinganine | Sphinganine + ATP → Sphinganine 1 phosphate + ADP + H | cytoplasm | 4.1.2.27 | LmjF19.1350 or LmjF18.0440 | -
SERPTr: Serine C-palmitoyltransferase | Palmitoyl CoA n C160CoA + L Serine + H → 3 Dehydrosphinganine + CoA + CO2 | endoplasmic Reticulum | 2.3.1.50 | LmjF34.3740 and LmjF35.0320 | -
3DSPHRr: 3-Dehydrosphinganine reductase | Nicotinamide adenine dinucleotide phosphate reduced + 3 Dehydrosphinganine + H → Sphinganine + NADP+ | endoplasmic Reticulum | 1.1.1.102 | LmjF35.0330 | -
SBPP3: Sphingosine 1-phosphate phosphatase | H2O + Sphingosine 1 phosphate → Sphingosine + Phosphate + H | cytoplasm | 3.1.3.4 | LmjF18.0440 or LmjF19.1350 | -
SPHK21r: Sphingosine kinase 2 | Sphingosine + ATP → ADP + Sphingosine 1 phosphate | endoplasmic Reticulum | 2.7.1.91 | LmjF32.2290 | -
SGPL12r: Sphingosine-1-phosphate lyase | H2O + Sphingosine 1 phosphate → Ethanolamine phosphate + H + hexadecanoate n C160 | endoplasmic Reticulum | 4.1.2.27 | LmjF30.2350 | -

Genes: LmjF30.2350, LmjF19.1350, LmjF18.0440, LmjF34.3740, LmjF35.0320, LmjF32.2290, LmjF35.0330